L_lactis_NZ9000 (DriesClose/Validation-PaRMMoSaHN): 10-trans-heptadecenoyl-CoA degradation (reductase-dependent, yeast)
Organism: an organism or community that the file does not name
19 reactions and 1 gene.

1. Succinyl-CoA:acetyl-CoA C-acyltransferase (rxn00598_c0), EC 2.3.1.9, 2.3.1.16
   CoA + 3-Oxoadipyl-CoA -> Acetyl-CoA + Succinyl-CoA  (cytosol)
   Genes: KDHFCO_04870

2. acetyl-CoA:propanoyl-CoA 2-C-acetyltransferase (rxn00676_c0), EC 2.3.1.9, 2.3.1.16
   Acetyl-CoA + Propionyl-CoA <-> CoA + 2-Methylacetoacetyl-CoA  (cytosol)
   Genes: KDHFCO_04870

3. butanoyl-CoA:acetyl-CoA C-butanoyltransferase (rxn00874_c0), EC 2.3.1.9, 2.3.1.16
   Acetyl-CoA + Butyryl-CoA <-> CoA + 3-Oxohexanoyl-CoA  (cytosol)
   Genes: KDHFCO_04870

4. Octanoyl-CoA:acetyl-CoA C-acyltransferase (rxn02680_c0), EC 2.3.1.9, 2.3.1.16
   Acetyl-CoA + Octanoyl-CoA <-> CoA + 3-Oxodecanoyl-CoA  (cytosol)
   Genes: KDHFCO_04870

5. myristoyl-CoA:acetylCoA C-myristoyltransferase (rxn02804_c0), EC 2.3.1.9, 2.3.1.16
   Acetyl-CoA + Myristoyl-CoA <-> CoA + 3-Oxopalmitoyl-CoA  (cytosol)
   Genes: KDHFCO_04870

6. Decanoyl-CoA:acetyl-CoA C-acyltransferase (rxn03243_c0), EC 2.3.1.9, 2.3.1.16
   Acetyl-CoA + Decanoyl-CoA <-> CoA + 3-Oxododecanoyl-CoA  (cytosol)
   Genes: KDHFCO_04870

7. Hexanoyl-CoA:acetyl-CoA C-acyltransferase (rxn03248_c0), EC 2.3.1.9, 2.3.1.16
   Acetyl-CoA + Hexanoyl-CoA <-> CoA + 3-Oxooctanoyl-CoA  (cytosol)
   Genes: KDHFCO_04870

8. rxn03796 (rxn03796_c0), EC 2.3.1.9, 2.3.1.16
   CoA + Benzoyl acetyl-CoA <-> H+ + Acetyl-CoA + Benzoyl-CoA  (cytosol)
   Genes: KDHFCO_04870

9. Acyl-CoA:acetyl-CoA C-acyltransferase (rxn05831_c0), EC 2.3.1.9, 2.3.1.16
   Acetyl-CoA + Acyl-CoA <-> CoA + 3-Oxoacyl-CoA  (cytosol)
   Genes: KDHFCO_04870

10. Lauroyl-CoA:acetyl-CoA C-acyltransferase (rxn06510_c0), EC 2.3.1.9, 2.3.1.16
   Acetyl-CoA + Lauroyl-CoA <-> CoA + 3-Oxotetradecanoyl-CoA  (cytosol)
   Genes: KDHFCO_04870

11. rxn07681 (rxn07681_c0), EC 2.3.1.9, 2.3.1.16
   Acetyl-CoA + OPC6-CoA <-> CoA + 3-Oxo-OPC8-CoA  (cytosol)
   Genes: KDHFCO_04870

12. rxn07685 (rxn07685_c0), EC 2.3.1.9, 2.3.1.16
   Acetyl-CoA + OPC4-CoA <-> CoA + 3-Oxo-OPC6-CoA  (cytosol)
   Genes: KDHFCO_04870

13. rxn07689 (rxn07689_c0), EC 2.3.1.9, 2.3.1.16
   Acetyl-CoA + (+)-7-Isojasmonic acid CoA <-> CoA + 3-Oxo-OPC4-CoA  (cytosol)
   Genes: KDHFCO_04870

14. rxn07727 (rxn07727_c0), EC 2.3.1.9, 2.3.1.16
   Acetyl-CoA + (4Z,7Z,10Z,13Z,16Z,19Z)-Docosahexaenoyl-CoA <-> CoA + (6Z,9Z,12Z,15Z,18Z,21Z)-3-Oxotetracosahexa-6,9,12,15,18,21-enoyl-CoA  (cytosol)
   Genes: KDHFCO_04870

15. rxn07743 (rxn07743_c0), EC 2.3.1.9, 2.3.1.16
   Acetyl-CoA + (4Z,7Z,10Z,13Z,16Z)-Docosapentaenoyl-CoA <-> CoA + (6Z,9Z,12Z,15Z,18Z)-3-Oxotetracosapenta-6,9,12,15,18-enoyl-CoA  (cytosol)
   Genes: KDHFCO_04870

16. 7-methyl-3-oxo-6-octenoyl-CoA:acetyl-CoA C-acyltransferase (rxn07880_c0), EC 2.3.1.9, 2.3.1.16
   CoA + 7-Methyl-3-oxo-6-octenoyl-CoA <-> Acetyl-CoA + 5-Methylhex-4-enoyl-CoA  (cytosol)
   Genes: KDHFCO_04870

17. 3-methylcrotonyl-CoA:acetyl-CoA C-acyltransferase (rxn07884_c0), EC 2.3.1.9, 2.3.1.16
   CoA + 5-Methyl-3-oxo-4-hexenoyl-CoA <-> H+ + Acetyl-CoA + Dimethylacryloyl-CoA  (cytosol)
   Genes: KDHFCO_04870

18. acetyl-CoA C-acyltransferase, putative / 3-ketoacyl-CoA thiolase, putative (rxn03288_c0), EC 2.3.1.9, 2.3.1.16
   CoA + 3alpha,7alpha-Dihydroxy-5beta-24-oxocholestanoyl-CoA -> Propionyl-CoA + Chenodeoxyglycocholoyl-CoA  (cytosol)
   Genes: KDHFCO_04870

19. 3-ketoacyl-CoA thiolase (rxn08767_c0), EC 2.3.1.9, 2.3.1.16
   CoA + 3-Oxostearoyl-CoA -> H+ + Acetyl-CoA + Palmitoyl-CoA  (cytosol)
   Genes: KDHFCO_04870